MetaCyc:pyrimidine ribonucleosides salvage I in an organism or community that the file does not name
Subsystem of Model Exported from COBRA Toolbox (emilpaulitz/PCM), a genome-scale metabolic model of an organism or community that the file does not name. It holds 5 reactions and 2 genes.

- Adenosine 5-triphosphate + Cytidine + 0.0537798 prot_Q9LK34 => Adenosine 5-diphosphate + H+, proton + Cytidine 5-monophosphate in the chloroplast. ATP:cytidine 5'-phosphotransferase (EC 2.7.1.213, 2.7.1.48), encoded by At3g27190. Imported from aragem model, gpr from Uniprot
- H2O, water + H+, proton + Cytidine + 0.447846 prot_standard => Uridine + Ammonia in the chloroplast. cytidine aminohydrolase (EC 3.5.4.5), no gene assigned. Evidence and GPR from Uniprot or BRENDA
- Adenosine 5-triphosphate + Uridine + 0.0537798 prot_Q9LK34 => Adenosine 5-diphosphate + H+, proton + Uridine 5-phosphate in the chloroplast. ATP:uridine 5'-phosphotransferase (EC 2.7.1.213, 2.7.1.48), encoded by At3g27190. Imported from aragem model, gpr from Uniprot
- Adenosine 5-triphosphate + Uridine + 0.053998 prot_Q9FKS0 => Adenosine 5-diphosphate + H+, proton + Uridine 5-phosphate in the chloroplast. ATP:uridine 5'-phosphotransferase (EC 2.7.1.213, 2.7.1.48), encoded by At5g40870. Imported from aragem model, gpr from Uniprot
- Adenosine 5-triphosphate + Cytidine + 0.053998 prot_Q9FKS0 => Adenosine 5-diphosphate + H+, proton + Cytidine 5-monophosphate in the chloroplast. ATP:cytidine 5'-phosphotransferase (EC 2.7.1.213, 2.7.1.48), encoded by At5g40870. Imported from aragem model, gpr from Uniprot